Nitrogen metabolism in an organism or community that the file does not name
Subsystem of E. coli iJR904 (bioasp/meneco-pp), a genome-scale metabolic model of an organism or community that the file does not name. It holds 12 reactions.
The model file names no subsystems; reactions are grouped by the subsystem or pathway that their identifiers have in BiGG, VMH, KEGG or MetaCyc, so a group may be only a fragment of its pathway.

1. 4-(2-Aminoethyl)-1,2-benzenediol:oxygen oxidoreductase(deaminating)(flavin-containing) (42A12BOOXpp), EC 1.4.3.21, 1.4.3.4, 1.4.9.2
   Dopamine + H2O + O2 → Hydrogen peroxide + 3,4-Dihydroxyphenylacetaldehyde + Ammonium  (periplasm)

2. Carbamate kinase (CBMKr), EC 2.7.2.2
   ATP C10H12N5O13P3 + CO2 + Ammonium ⇌ ADP C10H12N5O10P2 + 2 H+ + Carbamoyl phosphate  (cytosol)

3. Cyanate aminohydrolase (CYNTAH), EC 4.2.1.104
   Cyanate + 3 H+ + Bicarbonate → 2 CO2 + Ammonium  (cytosol)

4. NADH:flavorubredoxin oxidoreductase (NHFRBO), EC 1.7.1.14
   H+ + NADH + 2 Nitric oxide → H2O + NAD+ + Nitrous oxide  (cytosol)

5. Nitrate reductase (Menaquinol-8) (periplasm) (NO3R2bpp), EC 1.7.99.4
   Menaquinol 8 [cytosol] + Nitrate [periplasm] → Menaquinone 8 [cytosol] + Nitrite [periplasm] + H2O [periplasm]

6. Nitrite Reductase (Ubiquinole-8, periplasm) (NTRIR3pp)
   2 H+ [periplasm] + Nitrite [periplasm] + 3 Ubiquinol-8 [cytosol] → Ammonium [periplasm] + 3 Ubiquinone-8 [cytosol] + 2 H2O [periplasm]

7. Nitric oxide dioxygenase (NODOx), EC 1.14.12.17
   NADH + 2 Nitric oxide + 2 O2 → H+ + 2 Nitrate + NAD+  (cytosol)

8. Nitric oxide dioxygenase (NODOy), EC 1.14.12.17
   NADPH + 2 Nitric oxide + 2 O2 → NADP+ + H+ + 2 Nitrate  (cytosol)

9. Oxamate transcarbamoylase (OXAMTC), EC 2.1.3.5
   Oxalureate + Phosphate → Carbamoyl phosphate + Oxamate  (cytosol)

10. Phenethylamine oxidase (PEAMNOpp), EC 1.4.3.21, 1.4.3.22, 1.4.3.4
   H2O + O2 + Phenethylamine → Phenylacetaldehyde + Hydrogen peroxide + Ammonium  (periplasm)

11. Tyramine:oxygen oxidoreductase(deaminating)(flavin-containing) (periplasm) (TYROXDApp), EC 1.4.3.21, 1.4.3.22, 1.4.3.4
   H2O + O2 + Tyramine → 4-Hydroxyphenylacetaldehyde + Hydrogen peroxide + Ammonium  (periplasm)

12. Ureidoglycolate hydrolase (UGLYCH), EC 3.5.1.116, 3.5.3.19
   H2O + 2 H+ + (-)-Ureidoglycolate → CO2 + 2 Ammonium + Glyoxylate  (cytosol)